Entner-Doudoroff pathway III (semi-phosphorylative) in an organism or community that the file does not name
Subsystem of MAGs_co_7478 (ParkinsonLab/ChickenGIT_modeling), a genome-scale metabolic model of an organism or community that the file does not name. It holds 8 reactions and 1 gene.

1. ATP:pyruvate 2-O-phosphotransferase (rxn00148_c0), EC 2.7.1.40
   ADP + H+ + Phosphoenolpyruvate -> ATP + Pyruvate  (cytosol)
   Genes: MAGs_co_7478_fna106_1709_297

2. GTP:pyruvate 2-O-phosphotransferase (rxn00304_c0), EC 2.7.1.40
   H+ + Phosphoenolpyruvate + GDP -> Pyruvate + GTP  (cytosol)
   Genes: MAGs_co_7478_fna106_1709_297

3. CTP:pyruvate 2-O-phosphotransferase (rxn00411_c0), EC 2.7.1.40
   H+ + Phosphoenolpyruvate + CDP -> Pyruvate + CTP  (cytosol)
   Genes: MAGs_co_7478_fna106_1709_297

4. UTP:pyruvate 2-O-phosphotransferase (rxn00460_c0), EC 2.7.1.40
   H+ + UDP + Phosphoenolpyruvate -> Pyruvate + UTP  (cytosol)
   Genes: MAGs_co_7478_fna106_1709_297

5. ITP:pyruvate 2-O-phosphotransferase (rxn00517_c0), EC 2.7.1.40
   H+ + Phosphoenolpyruvate + IDP -> Pyruvate + ITP  (cytosol)
   Genes: MAGs_co_7478_fna106_1709_297

6. dATP:pyruvate 2-O-phosphotransferase (rxn00840_c0), EC 2.7.1.40
   H+ + Phosphoenolpyruvate + dADP -> Pyruvate + dATP  (cytosol)
   Genes: MAGs_co_7478_fna106_1709_297

7. dGTP:pyruvate 2-O-phosphotransferase (rxn01354_c0), EC 2.7.1.40
   H+ + Phosphoenolpyruvate + dGDP -> Pyruvate + dGTP  (cytosol)
   Genes: MAGs_co_7478_fna106_1709_297

8. NTP:pyruvate O2-phosphotransferase (rxn01667_c0), EC 2.7.1.40
   H+ + Phosphoenolpyruvate + NDP -> Pyruvate + NTP  (cytosol)
   Genes: MAGs_co_7478_fna106_1709_297